A KEGG organism pathway
Organism: Clostridium neonatale (Prokaryotes > Bacteria > Clostridia > Clostridium)
The steps and any description are KEGG's general ones. This genome's genes are matched to them by orthology.

## Reaction sequence 1
1) alpha-D-Glucose => alpha-D-Glucose 6-phosphate. ATP + alpha-D-Glucose <=> ADP + alpha-D-Glucose 6-phosphate (R01786, EC 2.7.1.2). Catalysed by glucokinase: CNEO_0971, CNEO_4490.
2) alpha-D-Glucose 6-phosphate <=> D-Fructose 6-phosphate (R13199, EC 5.3.1.9). Catalysed by glucose-6-phosphate isomerase: pgi (CNEO_0456).
3) D-Fructose 6-phosphate => D-Fructose 1,6-bisphosphate. ATP + D-Fructose 6-phosphate <=> ADP + D-Fructose 1,6-bisphosphate (R00756, EC 2.7.1.11). Catalysed by 6-phosphofructokinase 1: pfk (CNEO_4439); ATP-dependent phosphofructokinase / diphosphate-dependent phosphofructokinase: CNEO_1081, pfk (CNEO_3539).
4) D-Fructose 1,6-bisphosphate <=> Glycerone phosphate + D-Glyceraldehyde 3-phosphate (R01068, EC 4.1.2.13). Catalysed by fructose-bisphosphate aldolase, class II: fba (CNEO_2548).
5) Glycerone phosphate <=> D-Glyceraldehyde 3-phosphate. D-Glyceraldehyde 3-phosphate <=> Glycerone phosphate (R01015, EC 5.3.1.1). Catalysed by triosephosphate isomerase (TIM): tpi (CNEO_1026).
6) D-Glyceraldehyde 3-phosphate <=> 3-Phospho-D-glyceroyl phosphate. D-Glyceraldehyde 3-phosphate + Orthophosphate + NAD+ <=> 3-Phospho-D-glyceroyl phosphate + NADH + H+ (R01061, EC 1.2.1.12). Catalysed by glyceraldehyde 3-phosphate dehydrogenase (phosphorylating): gap (CNEO_1024).
7) 3-Phospho-D-glyceroyl phosphate <=> 3-Phospho-D-glycerate. ATP + 3-Phospho-D-glycerate <=> ADP + 3-Phospho-D-glyceroyl phosphate (R01512, EC 2.7.2.3). Catalysed by phosphoglycerate kinase: pgk (CNEO_1025).
8) 3-Phospho-D-glycerate <=> 2-Phospho-D-glycerate. 2-Phospho-D-glycerate <=> 3-Phospho-D-glycerate (R01518, EC 5.4.2.11, 5.4.2.12). Catalysed by 2,3-bisphosphoglycerate-dependent phosphoglycerate mutase: gpm (CNEO_1247), gpm (CNEO_1350); 2,3-bisphosphoglycerate-independent phosphoglycerate mutase: gmp (CNEO_1027).
9) 2-Phospho-D-glycerate <=> Phosphoenolpyruvate. 2-Phospho-D-glycerate <=> Phosphoenolpyruvate + H2O (R00658, EC 4.2.1.11). Catalysed by enolase 1/2/3: eno (CNEO_1029).
10) Phosphoenolpyruvate => Pyruvate. ATP + Pyruvate <=> ADP + Phosphoenolpyruvate (R00200, EC 2.7.1.40). Catalysed by pyruvate kinase: pyk (CNEO_0700), pyk (CNEO_4438).

## Reaction sequence 2
1) D-Fructose 6-phosphate + D-Glyceraldehyde 3-phosphate <=> D-Erythrose 4-phosphate + D-Xylulose 5-phosphate (R01067, EC 2.2.1.1). Catalysed by transketolase: tktA (CNEO_0625), tkt (CNEO_1527), tkt (CNEO_1528), tkt (CNEO_3011), tkt (CNEO_3996), tkt (CNEO_4458), tkt (CNEO_4459).
2) D-Erythrose 4-phosphate + D-Fructose 6-phosphate <=> Sedoheptulose 7-phosphate + D-Glyceraldehyde 3-phosphate. Sedoheptulose 7-phosphate + D-Glyceraldehyde 3-phosphate <=> D-Erythrose 4-phosphate + D-Fructose 6-phosphate (R08575, EC 2.2.1.2). Catalysed by transaldolase: tal (CNEO_0624), tal (CNEO_1524), tal (CNEO_3012), tal (CNEO_3997).
3) Sedoheptulose 7-phosphate + D-Glyceraldehyde 3-phosphate <=> D-Ribose 5-phosphate + D-Xylulose 5-phosphate (R01641, EC 2.2.1.1). Catalysed by transketolase: tktA, tkt.
4) D-Xylulose 5-phosphate <=> D-Ribulose 5-phosphate. D-Ribulose 5-phosphate <=> D-Xylulose 5-phosphate (R01529, EC 5.1.3.1). Catalysed by ribulose-phosphate 3-epimerase: rpe (CNEO_3374).
5) D-Ribulose 5-phosphate <=> D-Ribose 5-phosphate. D-Ribose 5-phosphate <=> D-Ribulose 5-phosphate (R01056, EC 5.3.1.6). Catalysed by ribose 5-phosphate isomerase A: ripA (CNEO_1312); ribose 5-phosphate isomerase B: rpiB (CNEO_0563).

## Reaction sequence 3
1) 3-Phospho-D-glycerate => 3-Phosphonooxypyruvate. 3-Phospho-D-glycerate + NAD+ <=> 3-Phosphonooxypyruvate + NADH + H+ (R01513, EC 1.1.1.95). Catalysed by D-3-phosphoglycerate dehydrogenase / 2-oxoglutarate reductase: CNEO_2382, CNEO_4072, CNEO_4540.
2) 3-Phosphonooxypyruvate => O-Phospho-L-serine. O-Phospho-L-serine + 2-Oxoglutarate <=> 3-Phosphonooxypyruvate + L-Glutamate (R04173, EC 2.6.1.52). Catalysed by phosphoserine aminotransferase: serC (CNEO_4651).
3) O-Phospho-L-serine => L-Serine. O-Phospho-L-serine + H2O <=> L-Serine + Orthophosphate (R00582, EC 3.1.3.3). Catalysed by phosphoserine phosphatase: CNEO_2353.

## Reaction sequence 4
1) Oxaloacetate + Acetyl-CoA <=> Citrate. Citrate + CoA <=> Acetyl-CoA + H2O + Oxaloacetate (R00351, EC 2.3.3.1, 2.3.3.5). Catalysed by citrate synthase: CNEO_1303.
2) Citrate => Isocitrate. Citrate <=> cis-Aconitate + H2O (R01325, EC 4.2.1.3). Catalysed by aconitate hydratase: acnB (CNEO_0116). Then: Isocitrate <=> cis-Aconitate + H2O (R01900, EC 4.2.1.3). Catalysed by aconitate hydratase: acnB. Alternatively: Citrate <=> Isocitrate (R01324, EC 4.2.1.3). Catalysed by aconitate hydratase: acnB.
3) Isocitrate => 2-Oxoglutarate. Isocitrate + NADP+ <=> Oxalosuccinate + NADPH + H+ (R01899, EC 1.1.1.42). Catalysed by isocitrate dehydrogenase: CNEO_3701. Then: Oxalosuccinate <=> 2-Oxoglutarate + CO2 (R00268, EC 1.1.1.42). Catalysed by isocitrate dehydrogenase: CNEO_3701. Alternatively: Isocitrate + NADP+ <=> 2-Oxoglutarate + CO2 + NADPH + H+ (R00267, EC 1.1.1.42). Catalysed by isocitrate dehydrogenase: CNEO_3701.

## Reaction sequence 5
1) L-Serine => O-Acetyl-L-serine. L-Serine + Acetyl-CoA <=> O-Acetyl-L-serine + CoA (R00586, EC 2.3.1.30). Catalysed by serine O-acetyltransferase: cysE (CNEO_1010).
2) O-Acetyl-L-serine + Hydrogen sulfide => L-Cysteine. O-Acetyl-L-serine + Hydrogen sulfide <=> L-Cysteine + Acetate (R00897, EC 2.5.1.47). Catalysed by cysteine synthase: cysK (CNEO_1009), cysK (CNEO_3252).

## Reaction sequence 6
1) Acetyl-CoA <=> Acetyl phosphate. Acetyl-CoA + Orthophosphate <=> CoA + Acetyl phosphate (R00230, EC 2.3.1.8). Catalysed by phosphate acetyltransferase: pta (CNEO_3361); putative phosphotransacetylase: eutD (CNEO_2838).
2) Acetyl phosphate <=> Acetate. ATP + Acetate <=> ADP + Acetyl phosphate (R00315, EC 2.7.2.1). Catalysed by acetate kinase: ackA (CNEO_3360).

## Reaction sequence 7 (genes listed for only part of it)
1) D-Gluconic acid => 2-Dehydro-3-deoxy-D-gluconate. Reaction R01538. No gene is listed for this step.
2) 2-Dehydro-3-deoxy-D-gluconate => 2-Dehydro-3-deoxy-6-phospho-D-gluconate. ATP + 2-Dehydro-3-deoxy-D-gluconate <=> ADP + 2-Dehydro-3-deoxy-6-phospho-D-gluconate (R01541, EC 2.7.1.45). Catalysed by 2-dehydro-3-deoxygluconokinase: kdgK (CNEO_0637).
3) 2-Dehydro-3-deoxy-6-phospho-D-gluconate <=> D-Glyceraldehyde 3-phosphate + Pyruvate (R05605, EC 4.1.2.14). Catalysed by 2-dehydro-3-deoxyphosphogluconate aldolase / (4S)-4-hydroxy-2-oxoglutarate aldolase: kdgA (CNEO_0636).
4) D-Glyceraldehyde 3-phosphate <=> 3-Phospho-D-glyceroyl phosphate. Reaction R01061 (gap), as in step 6 of reaction sequence 1.
5) 3-Phospho-D-glyceroyl phosphate <=> 3-Phospho-D-glycerate. Reaction R01512 (pgk), as in step 7 of reaction sequence 1.

## Further reactions
- Acetyl-CoA => Malonyl-CoA. ATP + Acetyl-CoA + HCO3- <=> ADP + Orthophosphate + Malonyl-CoA (R00742, EC 6.4.1.2). Catalysed by acetyl-CoA carboxylase, biotin carboxylase subunit: accC (CNEO_1220), accC (CNEO_3449); acetyl-CoA carboxylase carboxyl transferase subunit alpha: accA (CNEO_3447); acetyl-CoA carboxylase carboxyl transferase subunit beta: accD (CNEO_3448); acetyl-CoA carboxylase biotin carboxyl carrier protein: accB (CNEO_1219), accB (CNEO_3451).
- Fumarate <=> (S)-Malate. (S)-Malate <=> Fumarate + H2O (R01082, EC 4.2.1.2). Catalysed by fumarate hydratase subunit alpha: ttdA (CNEO_0256); fumarate hydratase subunit beta: fumB (CNEO_0257).
- Crotonoyl-CoA <=> (S)-3-Hydroxybutanoyl-CoA. (S)-3-Hydroxybutanoyl-CoA <=> Crotonoyl-CoA + H2O (R03026, EC 4.2.1.150). Catalysed by short-chain-enoyl-CoA hydratase: crt (CNEO_0434).
- Acetoacetyl-CoA <=> Acetyl-CoA. 2 Acetyl-CoA <=> CoA + Acetoacetyl-CoA (R00238, EC 2.3.1.9). Catalysed by acetyl-CoA C-acetyltransferase: thl (CNEO_0568), thl (CNEO_2779).
- Acetyl-CoA <=> Pyruvate. 2 Reduced ferredoxin + Acetyl-CoA + CO2 + 2 H+ <=> 2 Oxidized ferredoxin + Pyruvate + CoA (R01196, EC 1.2.7.1, 1.2.7.11). Catalysed by 2-oxoglutarate/2-oxoacid ferredoxin oxidoreductase subunit alpha: CNEO_0683; 2-oxoglutarate/2-oxoacid ferredoxin oxidoreductase subunit beta: CNEO_0682; pyruvate-ferredoxin/flavodoxin oxidoreductase: CNEO_2400, pfo (CNEO_3894).
- D-Erythrose 4-phosphate + Glycerone phosphate => Sedoheptulose 1,7-bisphosphate. Sedoheptulose 1,7-bisphosphate <=> Glycerone phosphate + D-Erythrose 4-phosphate (R01829, EC 4.1.2.13). Catalysed by fructose-bisphosphate aldolase, class II: fba.
- Acetyl-CoA <=> Pyruvate. Pyruvate + CoA + Oxidized flavodoxin <=> Acetyl-CoA + CO2 + Reduced flavodoxin (R10866, EC 1.2.8.1). Catalysed by pyruvate-ferredoxin/flavodoxin oxidoreductase: CNEO_2400, pfo.
- Pyruvate => Phosphoenolpyruvate. ATP + Pyruvate + Orthophosphate <=> AMP + Phosphoenolpyruvate + Diphosphate (R00206, EC 2.7.9.1). Catalysed by pyruvate, orthophosphate dikinase: ppdK (CNEO_3752).
- Succinyl-CoA <=> 2-Oxoglutarate. 2 Reduced ferredoxin + Succinyl-CoA + CO2 + 2 H+ <=> 2 Oxidized ferredoxin + 2-Oxoglutarate + CoA (R01197, EC 1.2.7.11, 1.2.7.3). Catalysed by 2-oxoglutarate/2-oxoacid ferredoxin oxidoreductase subunit alpha: CNEO_0683; 2-oxoglutarate/2-oxoacid ferredoxin oxidoreductase subunit beta: CNEO_0682.
- Glycine => L-Serine. 5,10-Methylenetetrahydrofolate + Glycine + H2O <=> Tetrahydrofolate + L-Serine (R00945, EC 2.1.2.1). Catalysed by glycine hydroxymethyltransferase: glyA (CNEO_1956).
- Hydroxypyruvate => D-Glycerate. D-Glycerate + NAD+ <=> Hydroxypyruvate + NADH + H+ (R01388, EC 1.1.1.29). Catalysed by glycerate dehydrogenase: CNEO_1531.
- D-Glucono-1,5-lactone 6-phosphate => 6-Phospho-D-gluconate. D-Glucono-1,5-lactone 6-phosphate + H2O <=> 6-Phospho-D-gluconate (R02035, EC 3.1.1.31). Catalysed by 6-phosphogluconolactonase: CNEO_1759.
- (S)-Malate <=> Pyruvate. (S)-Malate + NAD+ <=> Pyruvate + CO2 + NADH + H+ (R00214, EC 1.1.1.38). Catalysed by malate dehydrogenase (oxaloacetate-decarboxylating): CNEO_4730.
- 10-Formyltetrahydrofolate => 5,10-Methenyltetrahydrofolate. 5,10-Methenyltetrahydrofolate + H2O <=> 10-Formyltetrahydrofolate + H+ (R01655, EC 3.5.4.9). Catalysed by methylenetetrahydrofolate dehydrogenase (NADP+) / methenyltetrahydrofolate cyclohydrolase: folD (CNEO_2115); methenyltetrahydrofolate cyclohydrolase: CNEO_3550.
- 5,10-Methenyltetrahydrofolate => 5,10-Methylenetetrahydrofolate. 5,10-Methylenetetrahydrofolate + NADP+ <=> 5,10-Methenyltetrahydrofolate + NADPH (R01220, EC 1.5.1.5). Catalysed by methylenetetrahydrofolate dehydrogenase (NADP+) / methenyltetrahydrofolate cyclohydrolase: folD.
- Propanoyl-CoA => Propenoyl-CoA. Electron-transferring flavoprotein + Propanoyl-CoA <=> Reduced electron-transferring flavoprotein + Propenoyl-CoA (R04432, EC 1.3.8.1). Catalysed by butyryl-CoA dehydrogenase: bcd (CNEO_0435).
- D-Ribose 5-phosphate <=> 5-Phospho-alpha-D-ribose 1-diphosphate. ATP + D-Ribose 5-phosphate <=> AMP + 5-Phospho-alpha-D-ribose 1-diphosphate (R01049, EC 2.7.6.1). Catalysed by ribose-phosphate pyrophosphokinase: prs (CNEO_0130), CNEO_2607.
- Butanoyl-CoA => Crotonoyl-CoA. Butanoyl-CoA + FAD <=> FADH2 + Crotonoyl-CoA (R01175, EC 1.3.8.1). Catalysed by butyryl-CoA dehydrogenase: bcd.
- (S)-3-Hydroxybutanoyl-CoA <=> Acetoacetyl-CoA. (S)-3-Hydroxybutanoyl-CoA + NADP+ <=> Acetoacetyl-CoA + NADPH + H+ (R01976, EC 1.1.1.157). Catalysed by 3-hydroxybutyryl-CoA dehydrogenase: hbd (CNEO_0438).
- D-Glyceraldehyde 3-phosphate => 3-Phospho-D-glycerate. D-Glyceraldehyde 3-phosphate + NADP+ + H2O <=> 3-Phospho-D-glycerate + NADPH + H+ (R01058, EC 1.2.1.9). Catalysed by glyceraldehyde-3-phosphate dehydrogenase (NADP+): gapN (CNEO_1360).
- alpha-D-Glucose 6-phosphate <=> beta-D-Fructose 6-phosphate (R02740, EC 5.3.1.9). Catalysed by glucose-6-phosphate isomerase: pgi.
- L-Serine => Ammonia + Pyruvate. L-Serine <=> Pyruvate + Ammonia (R00220, EC 4.3.1.17, 4.3.1.19). Catalysed by L-serine dehydratase: sdaAA (CNEO_4053), sdaAB (CNEO_4054); threonine dehydratase: tdcB (CNEO_1929).

The pathway described above: Carbon metabolism - Clostridium neonatale
KEGG pathway cnn01200
Class: Pathway map

Carbon metabolism is the most basic aspect of life. This map presents an overall view of central carbon metabolism, where the number of carbons is shown for each compound denoted by a circle, excluding a cofactor (CoA, CoM, THF, or THMPT) that is replaced by an asterisk. The map contains carbon utilization pathways of glycolysis (map00010), pentose phosphate pathway (map00030), and citrate cycle (map00020), and six known carbon fixation pathways (map00710 and map00720) as well as some pathways of methane metabolism (map00680). The six carbon fixation pathways are: (1) reductive pentose phosphate cycle (Calvin cycle) in plants and cyanobacteria that perform oxygenic photosynthesis, (2) reductive citrate cycle in photosynthetic green sulfur bacteria and some chemolithoautotrophs, (3) 3-hydroxypropionate bi-cycle in photosynthetic green nonsulfur bacteria, two variants of 4-hydroxybutyrate pathways in Crenarchaeota called (4) hydroxypropionate-hydroxybutyrate cycle and (5) dicarboxylate-hydroxybutyrate cycle, and (6) reductive acetyl-CoA pathway in methanogenic bacteria.

## Modules complete in this genome
- Serine biosynthesis, glycerate-3P => serine (M00020)
- Cysteine biosynthesis, serine => cysteine (M00021)
- Citrate cycle, first carbon oxidation, oxaloacetate => 2-oxoglutarate (M00010)
- Glycolysis, core module involving three-carbon compounds (M00002)
- PRPP biosynthesis, ribose-5P => PRPP (M00005)
- Glycolysis (Embden-Meyerhof pathway), glucose => pyruvate (M00001)
- Pentose phosphate pathway, non-oxidative phase, fructose-6P => ribose-5P (M00007)
- Phosphate acetyltransferase-acetate kinase pathway, acetyl-CoA => acetate (M00579)
- Pyruvate oxidation, pyruvate => acetyl-CoA (M00307)
